Phosphonate and phosphinate metabolism - Bacillus anthracis HYU01
KEGG pathway banh00440
Organism: Bacillus anthracis HYU01 (Prokaryotes > Bacteria > Bacilli > Bacillus)
Derived from the reference map by orthology, which does not show that the pathway is active here.
Class: Metabolism > Metabolism of other amino acids

Natural products containing carbon-phosphorous bonds, so-called C-P compounds, are derivatives of phosphonate and phosphinate with substitution of alkyl group for hydrogen of phosphorus-hydrogen bonds. C-P compounds have been found in many organisms, but only protists and bacteria, mostly Actinobacteria, have biosynthetic capacity. A common reaction in the biosynthetic pathway is C-P bond forming reaction from phosphoenolpyruvate (PEP) to phosphonopyruvate (PnPy) catalyzed by PEP phosphomutase. 2-Aminoethylphosphonate (AEP) is the most abundant C-P compound in the natural world. AEP derivatives include phosphonoprotein, phosphonoglycan, and phosphonolipid. Other known C-P compounds are bioactive substances used in medicine (antibiotics) and agriculture (herbicide) such as fosfomycin, FR-33289, rhizocticin, and bialaphos.

Reactions:
- Phosphonoacetaldehyde => Acetaldehyde. Phosphonoacetaldehyde + H2O <=> Acetaldehyde + Orthophosphate (R00747, EC 3.11.1.1). Catalysed by phosphonoacetaldehyde hydrolase: HYU01_06820.
- 2-Aminoethylphosphonate => Phosphonoacetaldehyde. 2-Aminoethylphosphonate + Pyruvate <=> Phosphonoacetaldehyde + L-Alanine (R04152, EC 2.6.1.37). Catalysed by 2-aminoethylphosphonate-pyruvate transaminase: HYU01_06825.
